Nostoc-punctiforme (paromita98/RECONSTRUCTION-OF-GENOME-SCALE-METABOLIC-MODEL): ascorbate recycling (cytosolic)
Organism: Nostoc punctiforme
4 reactions and 1 gene.

1. NADH:monodehydroascorbate oxidoreductase, EC 1.6.5.4
   3 H+ + NADH + 2 Ascorbate radical -> NAD + 2 L-Ascorbate  (cytosol)
   Genes: NC_010628_1_7656448_7654394
   MetaNetX MNXR106385

2. L-Ascorbate:hydrogen-peroxide oxidoreductase, EC 1.11.1.11
   H2O2 + L-Ascorbate -> 2 H2O + Dehydroascorbate  (cytosol)
   MetaNetX MNXR106622

3. Glutathione:dehydroascorbate oxidoreductase, EC 1.8.5.1
   Oxidized glutathione + L-Ascorbate -> 2 GSH + Dehydroascorbate  (cytosol)
   MetaNetX MNXR100442

4. rxn02280, EC 1.11.1.11
   2 H+ + 2 Ascorbate radical -> L-Ascorbate + Dehydroascorbate  (cytosol)
   MetaNetX MNXR108008